# Phenylalanine metabolism - Helicobacter pylori ELS37
KEGG pathway hpe00360
Organism: Helicobacter pylori ELS37 (Prokaryotes > Bacteria > Campylobacterota > Helicobacter)
Genes are placed on KEGG's reference pathway by orthology. The organism may not use every step.
Class: Metabolism > Amino acid metabolism

Reactions:
- Phenylpyruvate <=> L-Phenylalanine. L-Phenylalanine + 2-Oxoglutarate <=> Phenylpyruvate + L-Glutamate (R00694, EC 2.6.1.1). Catalysed by aspartate aminotransferase: HPELS_03175.
- D-Phenylalanine => Phenylpyruvate. D-Phenylalanine + H2O + Quinone <=> Phenylpyruvate + Ammonia + Hydroquinone (R01374, EC 1.4.5.1). Catalysed by D-amino-acid dehydrogenase: HPELS_01790.
- 2-Phenylacetamide => Phenylacetic acid. 2-Phenylacetamide + H2O <=> Phenylacetic acid + Ammonia (R02540, EC 3.5.1.4). Catalysed by amidase: amiE (HPELS_05270).
